bin13_IDBA_re-assembly_contigs.fa_assembly.RAST.mdl (vicru93/Community-scale-metabolic-modelling-in-AD): Pyrimidine metabolism
Organism: an organism or community that the file does not name
53 reactions and 57 genes.
The model file names no subsystems; reactions are grouped by the subsystem or pathway that their identifiers have in BiGG, VMH, KEGG or MetaCyc, so a group may be only a fragment of its pathway.

1. ATP:CMP phosphotransferase, EC 2.7.4.14, 2.7.4.25
   ATP + CMP + H+ ⇌ ADP + CDP  (cytosol)
   Genes: bin13_IDBA_re-assembly_contigs.fa_assembly.RAST.CDS.523 and bin13_IDBA_re-assembly_contigs.fa_assembly.RAST.CDS.1382_mRNA and bin13_IDBA_re-assembly_contigs.fa_assembly.RAST.CDS.523_mRNA and bin13_IDBA_re-assembly_contigs.fa_assembly.RAST.CDS.1382

2. ATP:dCMP phosphotransferase, EC 2.7.4.14, 2.7.4.25
   ATP + H+ + dCMP ⇌ ADP + dCDP  (cytosol)
   Genes: bin13_IDBA_re-assembly_contigs.fa_assembly.RAST.CDS.523 and bin13_IDBA_re-assembly_contigs.fa_assembly.RAST.CDS.1382_mRNA and bin13_IDBA_re-assembly_contigs.fa_assembly.RAST.CDS.523_mRNA and bin13_IDBA_re-assembly_contigs.fa_assembly.RAST.CDS.1382

3. dCTP:cytidine 5'-phosphotransferase, EC 2.7.1.48
   dCTP + Cytidine ⇌ CMP + H+ + dCDP  (cytosol)
   Genes: (bin13_IDBA_re-assembly_contigs.fa_assembly.RAST.CDS.627_mRNA and bin13_IDBA_re-assembly_contigs.fa_assembly.RAST.CDS.627) or (bin13_IDBA_re-assembly_contigs.fa_assembly.RAST.CDS.1540_mRNA and bin13_IDBA_re-assembly_contigs.fa_assembly.RAST.CDS.1540)

4. dCTP:uridine 5'-phosphotransferase, EC 2.7.1.48
   Uridine + dCTP ⇌ H+ + UMP + dCDP  (cytosol)
   Genes: (bin13_IDBA_re-assembly_contigs.fa_assembly.RAST.CDS.627_mRNA and bin13_IDBA_re-assembly_contigs.fa_assembly.RAST.CDS.627) or (bin13_IDBA_re-assembly_contigs.fa_assembly.RAST.CDS.1540_mRNA and bin13_IDBA_re-assembly_contigs.fa_assembly.RAST.CDS.1540)

5. dATP:uridine 5'-phosphotransferase, EC 2.7.1.48
   dATP + Uridine ⇌ H+ + UMP + dADP  (cytosol)
   Genes: (bin13_IDBA_re-assembly_contigs.fa_assembly.RAST.CDS.627_mRNA and bin13_IDBA_re-assembly_contigs.fa_assembly.RAST.CDS.627) or (bin13_IDBA_re-assembly_contigs.fa_assembly.RAST.CDS.1540_mRNA and bin13_IDBA_re-assembly_contigs.fa_assembly.RAST.CDS.1540)

6. Uridine 5'-monophosphate phosphohydrolase, EC 3.1.3.5
   H2O + UMP → Phosphate + Uridine  (cytosol)
   Genes: (bin13_IDBA_re-assembly_contigs.fa_assembly.RAST.CDS.635 and bin13_IDBA_re-assembly_contigs.fa_assembly.RAST.CDS.635_mRNA and bin13_IDBA_re-assembly_contigs.fa_assembly.RAST.CDS.84 and bin13_IDBA_re-assembly_contigs.fa_assembly.RAST.CDS.634_mRNA and bin13_IDBA_re-assembly_contigs.fa_assembly.RAST.CDS.634 and bin13_IDBA_re-assembly_contigs.fa_assembly.RAST.CDS.83) or (bin13_IDBA_re-assembly_contigs.fa_assembly.RAST.CDS.1142 and bin13_IDBA_re-assembly_contigs.fa_assembly.RAST.CDS.1142_mRNA)

7. dTTP:uridine 5'-phosphotransferase, EC 2.7.1.48
   Uridine + TTP → H+ + UMP + dTDP  (cytosol)
   Genes: (bin13_IDBA_re-assembly_contigs.fa_assembly.RAST.CDS.627_mRNA and bin13_IDBA_re-assembly_contigs.fa_assembly.RAST.CDS.627) or (bin13_IDBA_re-assembly_contigs.fa_assembly.RAST.CDS.1540_mRNA and bin13_IDBA_re-assembly_contigs.fa_assembly.RAST.CDS.1540)

8. dGTP:uridine 5'-phosphotransferase, EC 2.7.1.48
   dGTP + Uridine ⇌ H+ + UMP + dGDP  (cytosol)
   Genes: (bin13_IDBA_re-assembly_contigs.fa_assembly.RAST.CDS.627_mRNA and bin13_IDBA_re-assembly_contigs.fa_assembly.RAST.CDS.627) or (bin13_IDBA_re-assembly_contigs.fa_assembly.RAST.CDS.1540_mRNA and bin13_IDBA_re-assembly_contigs.fa_assembly.RAST.CDS.1540)

9. ATP:UMP phosphotransferase, EC 2.7.4.22, 2.7.4.4, 2.7.4.14
   ATP + H+ + UMP ⇌ ADP + UDP  (cytosol)
   Genes: bin13_IDBA_re-assembly_contigs.fa_assembly.RAST.CDS.247

10. dUTP:uridine 5'-phosphotransferase, EC 2.7.1.48
   Uridine + dUTP ⇌ H+ + UMP + dUDP  (cytosol)
   Genes: (bin13_IDBA_re-assembly_contigs.fa_assembly.RAST.CDS.627_mRNA and bin13_IDBA_re-assembly_contigs.fa_assembly.RAST.CDS.627) or (bin13_IDBA_re-assembly_contigs.fa_assembly.RAST.CDS.1540_mRNA and bin13_IDBA_re-assembly_contigs.fa_assembly.RAST.CDS.1540)

11. ITP:uridine 5'-phosphotransferase, EC 2.7.1.48
   ITP + Uridine ⇌ H+ + IDP + UMP  (cytosol)
   Genes: bin13_IDBA_re-assembly_contigs.fa_assembly.RAST.CDS.627_mRNA and bin13_IDBA_re-assembly_contigs.fa_assembly.RAST.CDS.627

12. ITP:cytidine 5'-phosphotransferase, EC 2.7.1.48
   ITP + Cytidine ⇌ CMP + H+ + IDP  (cytosol)
   Genes: bin13_IDBA_re-assembly_contigs.fa_assembly.RAST.CDS.627_mRNA and bin13_IDBA_re-assembly_contigs.fa_assembly.RAST.CDS.627

13. dUTP:cytidine 5'-phosphotransferase, EC 2.7.1.48
   dUTP + Cytidine ⇌ CMP + H+ + dUDP  (cytosol)
   Genes: (bin13_IDBA_re-assembly_contigs.fa_assembly.RAST.CDS.627_mRNA and bin13_IDBA_re-assembly_contigs.fa_assembly.RAST.CDS.627) or (bin13_IDBA_re-assembly_contigs.fa_assembly.RAST.CDS.1540_mRNA and bin13_IDBA_re-assembly_contigs.fa_assembly.RAST.CDS.1540)

14. ATP:dUMP phosphotransferase, EC 2.7.4.4, 2.7.4.9
   ATP + H+ + dUMP ⇌ ADP + dUDP  (cytosol)
   Genes: bin13_IDBA_re-assembly_contigs.fa_assembly.RAST.CDS.1639_mRNA and bin13_IDBA_re-assembly_contigs.fa_assembly.RAST.CDS.1639

15. dGTP:cytidine 5'-phosphotransferase, EC 2.7.1.48
   dGTP + Cytidine ⇌ CMP + H+ + dGDP  (cytosol)
   Genes: (bin13_IDBA_re-assembly_contigs.fa_assembly.RAST.CDS.627_mRNA and bin13_IDBA_re-assembly_contigs.fa_assembly.RAST.CDS.627) or (bin13_IDBA_re-assembly_contigs.fa_assembly.RAST.CDS.1540_mRNA and bin13_IDBA_re-assembly_contigs.fa_assembly.RAST.CDS.1540)

16. ATP:dTMP phosphotransferase, EC 2.7.4.12, 2.7.4.9, 2.7.4.13
   ATP + H+ + dTMP ⇌ ADP + dTDP  (cytosol)
   Genes: bin13_IDBA_re-assembly_contigs.fa_assembly.RAST.CDS.1639_mRNA and bin13_IDBA_re-assembly_contigs.fa_assembly.RAST.CDS.1639

17. ATP:dTDP phosphotransferase, EC 2.7.4.6
   ATP + dTDP → ADP + TTP  (cytosol)

18. dTTP:cytidine 5'-phosphotransferase, EC 2.7.1.48
   TTP + Cytidine → CMP + H+ + dTDP  (cytosol)
   Genes: (bin13_IDBA_re-assembly_contigs.fa_assembly.RAST.CDS.627_mRNA and bin13_IDBA_re-assembly_contigs.fa_assembly.RAST.CDS.627) or (bin13_IDBA_re-assembly_contigs.fa_assembly.RAST.CDS.1540_mRNA and bin13_IDBA_re-assembly_contigs.fa_assembly.RAST.CDS.1540)

19. UTP:uridine 5'-phosphotransferase, EC 2.7.1.48
   UTP + Uridine → UDP + H+ + UMP  (cytosol)
   Genes: (bin13_IDBA_re-assembly_contigs.fa_assembly.RAST.CDS.627_mRNA and bin13_IDBA_re-assembly_contigs.fa_assembly.RAST.CDS.627) or (bin13_IDBA_re-assembly_contigs.fa_assembly.RAST.CDS.1540_mRNA and bin13_IDBA_re-assembly_contigs.fa_assembly.RAST.CDS.1540)

20. GTP:uridine 5'-phosphotransferase, EC 2.7.1.48
   GTP + Uridine → GDP + H+ + UMP  (cytosol)
   Genes: bin13_IDBA_re-assembly_contigs.fa_assembly.RAST.CDS.627_mRNA and bin13_IDBA_re-assembly_contigs.fa_assembly.RAST.CDS.627

21. ATP:uridine 5'-phosphotransferase, EC 2.7.1.48
   ATP + Uridine → ADP + H+ + UMP  (cytosol)
   Genes: bin13_IDBA_re-assembly_contigs.fa_assembly.RAST.CDS.627_mRNA and bin13_IDBA_re-assembly_contigs.fa_assembly.RAST.CDS.627

22. dATP:cytidine 5'-phosphotransferase, EC 2.7.1.48
   dATP + Cytidine ⇌ CMP + H+ + dADP  (cytosol)
   Genes: (bin13_IDBA_re-assembly_contigs.fa_assembly.RAST.CDS.627_mRNA and bin13_IDBA_re-assembly_contigs.fa_assembly.RAST.CDS.627) or (bin13_IDBA_re-assembly_contigs.fa_assembly.RAST.CDS.1540_mRNA and bin13_IDBA_re-assembly_contigs.fa_assembly.RAST.CDS.1540)

23. 2'-Deoxycytidine 5'-monophosphate phosphohydrolase, EC 3.1.3.5, 3.1.3.-
   H2O + dCMP → Phosphate + Deoxycytidine  (cytosol)
   Genes: (bin13_IDBA_re-assembly_contigs.fa_assembly.RAST.CDS.635 and bin13_IDBA_re-assembly_contigs.fa_assembly.RAST.CDS.635_mRNA and bin13_IDBA_re-assembly_contigs.fa_assembly.RAST.CDS.84 and bin13_IDBA_re-assembly_contigs.fa_assembly.RAST.CDS.634_mRNA and bin13_IDBA_re-assembly_contigs.fa_assembly.RAST.CDS.634 and bin13_IDBA_re-assembly_contigs.fa_assembly.RAST.CDS.83) or (bin13_IDBA_re-assembly_contigs.fa_assembly.RAST.CDS.1142 and bin13_IDBA_re-assembly_contigs.fa_assembly.RAST.CDS.1142_mRNA)

24. Deoxycytidine aminohydrolase, EC 3.5.4.5, 3.5.4.14
   H2O + H+ + Deoxycytidine → NH3 + Deoxyuridine  (cytosol)
   Genes: bin13_IDBA_re-assembly_contigs.fa_assembly.RAST.CDS.976_mRNA and bin13_IDBA_re-assembly_contigs.fa_assembly.RAST.CDS.976

25. ATP:deoxyuridine 5'-phosphotransferase, EC 2.7.1.21
   ATP + Deoxyuridine → ADP + H+ + dUMP  (cytosol)
   Genes: bin13_IDBA_re-assembly_contigs.fa_assembly.RAST.CDS.636 and bin13_IDBA_re-assembly_contigs.fa_assembly.RAST.CDS.636_mRNA

26. 2'-Deoxyuridine 5'-monophosphate phosphohydrolase, EC 3.1.3.5
   H2O + dUMP → Phosphate + Deoxyuridine  (cytosol)
   Genes: (bin13_IDBA_re-assembly_contigs.fa_assembly.RAST.CDS.635 and bin13_IDBA_re-assembly_contigs.fa_assembly.RAST.CDS.635_mRNA and bin13_IDBA_re-assembly_contigs.fa_assembly.RAST.CDS.84 and bin13_IDBA_re-assembly_contigs.fa_assembly.RAST.CDS.634_mRNA and bin13_IDBA_re-assembly_contigs.fa_assembly.RAST.CDS.634 and bin13_IDBA_re-assembly_contigs.fa_assembly.RAST.CDS.83) or (bin13_IDBA_re-assembly_contigs.fa_assembly.RAST.CDS.1142 and bin13_IDBA_re-assembly_contigs.fa_assembly.RAST.CDS.1142_mRNA)

27. deoxyuridine:orthophosphate 2-deoxy-D-ribosyltransferase, EC 2.4.2.1, 2.4.2.23, 2.4.2.3, 2.4.2.4
   Phosphate + Deoxyuridine ⇌ Uracil + deoxyribose-1-phosphate  (cytosol)
   Genes: bin13_IDBA_re-assembly_contigs.fa_assembly.RAST.CDS.1370_mRNA and bin13_IDBA_re-assembly_contigs.fa_assembly.RAST.CDS.1370 and bin13_IDBA_re-assembly_contigs.fa_assembly.RAST.CDS.815 and bin13_IDBA_re-assembly_contigs.fa_assembly.RAST.CDS.815_mRNA

28. UMP:diphosphate phospho-alpha-D-ribosyltransferase, EC 2.4.2.9
   Uracil + PRPP → PPi + H+ + UMP  (cytosol)
   Genes: bin13_IDBA_re-assembly_contigs.fa_assembly.RAST.CDS.1289 and bin13_IDBA_re-assembly_contigs.fa_assembly.RAST.CDS.1289_mRNA

29. 5,10-Methylenetetrahydrofolate:dUMP C-methyltransferase, EC 2.1.1.45
   5-10-Methylenetetrahydrofolate + dUMP → dTMP + Dihydrofolate  (cytosol)
   Genes: bin13_IDBA_re-assembly_contigs.fa_assembly.RAST.CDS.201_mRNA and bin13_IDBA_re-assembly_contigs.fa_assembly.RAST.CDS.201

30. Thymidylate 5'-phosphohydrolase, EC 3.1.3.35, 3.1.3.5
   H2O + dTMP → Phosphate + Thymidine  (cytosol)
   Genes: (bin13_IDBA_re-assembly_contigs.fa_assembly.RAST.CDS.635 and bin13_IDBA_re-assembly_contigs.fa_assembly.RAST.CDS.635_mRNA and bin13_IDBA_re-assembly_contigs.fa_assembly.RAST.CDS.84 and bin13_IDBA_re-assembly_contigs.fa_assembly.RAST.CDS.634_mRNA and bin13_IDBA_re-assembly_contigs.fa_assembly.RAST.CDS.634 and bin13_IDBA_re-assembly_contigs.fa_assembly.RAST.CDS.83) or (bin13_IDBA_re-assembly_contigs.fa_assembly.RAST.CDS.1142 and bin13_IDBA_re-assembly_contigs.fa_assembly.RAST.CDS.1142_mRNA)

31. ATP:thymidine 5'-phosphotransferase, EC 2.7.1.21
   ATP + Thymidine → ADP + H+ + dTMP  (cytosol)
   Genes: bin13_IDBA_re-assembly_contigs.fa_assembly.RAST.CDS.636 and bin13_IDBA_re-assembly_contigs.fa_assembly.RAST.CDS.636_mRNA

32. dCMP aminohydrolase, EC 3.5.4.12
   H2O + H+ + dCMP → NH3 + dUMP  (cytosol)
   Genes: bin13_IDBA_re-assembly_contigs.fa_assembly.RAST.CDS.1681 and bin13_IDBA_re-assembly_contigs.fa_assembly.RAST.CDS.1681_mRNA

33. Orotidine-5'-phosphate:diphosphate phospho-alpha-D-ribosyl-transferase, EC 2.4.2.10
   PRPP + Orotate → PPi + H+ + Orotidylic acid  (cytosol)
   Genes: bin13_IDBA_re-assembly_contigs.fa_assembly.RAST.CDS.775 and bin13_IDBA_re-assembly_contigs.fa_assembly.RAST.CDS.775_mRNA

34. orotidine-5'-phosphate carboxy-lyase (UMP-forming), EC 4.1.1.23
   H+ + Orotidylic acid → CO2 + UMP  (cytosol)
   Genes: bin13_IDBA_re-assembly_contigs.fa_assembly.RAST.CDS.725_mRNA and bin13_IDBA_re-assembly_contigs.fa_assembly.RAST.CDS.725

35. (S)-Dihydroorotate amidohydrolase, EC 3.5.2.3
   H2O + S-Dihydroorotate ⇌ H+ + N-Carbamoyl-L-aspartate  (cytosol)
   Genes: bin13_IDBA_re-assembly_contigs.fa_assembly.RAST.CDS.1910_mRNA and bin13_IDBA_re-assembly_contigs.fa_assembly.RAST.CDS.1910

36. 2',3'-Cyclic CMP 3'-nucleotidohydrolase, EC 3.1.4.16
   H2O + 2',3'-Cyclic CMP → H+ + 3'-CMP  (cytosol)
   Genes: bin13_IDBA_re-assembly_contigs.fa_assembly.RAST.CDS.84 and bin13_IDBA_re-assembly_contigs.fa_assembly.RAST.CDS.83

37. Cytidine-5'-monophosphate phosphohydrolase, EC 3.1.3.5, 3.1.3.91
   H2O + CMP → Phosphate + Cytidine  (cytosol)
   Genes: (bin13_IDBA_re-assembly_contigs.fa_assembly.RAST.CDS.635 and bin13_IDBA_re-assembly_contigs.fa_assembly.RAST.CDS.635_mRNA and bin13_IDBA_re-assembly_contigs.fa_assembly.RAST.CDS.84 and bin13_IDBA_re-assembly_contigs.fa_assembly.RAST.CDS.634_mRNA and bin13_IDBA_re-assembly_contigs.fa_assembly.RAST.CDS.634 and bin13_IDBA_re-assembly_contigs.fa_assembly.RAST.CDS.83) or (bin13_IDBA_re-assembly_contigs.fa_assembly.RAST.CDS.1142 and bin13_IDBA_re-assembly_contigs.fa_assembly.RAST.CDS.1142_mRNA)

38. GTP:cytidine 5'-phosphotransferase, EC 2.7.1.48, 2.7.1.-
   GTP + Cytidine → GDP + CMP + H+  (cytosol)
   Genes: bin13_IDBA_re-assembly_contigs.fa_assembly.RAST.CDS.627_mRNA and bin13_IDBA_re-assembly_contigs.fa_assembly.RAST.CDS.627

39. ATP:cytidine 5'-phosphotransferase, EC 2.7.1.48, 2.7.1.213, 2.7.1.-
   ATP + Cytidine → ADP + CMP + H+  (cytosol)
   Genes: bin13_IDBA_re-assembly_contigs.fa_assembly.RAST.CDS.627_mRNA and bin13_IDBA_re-assembly_contigs.fa_assembly.RAST.CDS.627

40. UTP:cytidine 5'-phosphotransferase, EC 2.7.1.48
   UTP + Cytidine → UDP + CMP + H+  (cytosol)
   Genes: bin13_IDBA_re-assembly_contigs.fa_assembly.RAST.CDS.627_mRNA and bin13_IDBA_re-assembly_contigs.fa_assembly.RAST.CDS.627

41. Cytidine aminohydrolase, EC 3.5.4.5
   H2O + H+ + Cytidine → NH3 + Uridine  (cytosol)
   Genes: bin13_IDBA_re-assembly_contigs.fa_assembly.RAST.CDS.976_mRNA and bin13_IDBA_re-assembly_contigs.fa_assembly.RAST.CDS.976

42. 2',3'-Cyclic UMP 3'-nucleotidohydrolase, EC 3.1.4.16
   H2O + 2',3'-Cyclic UMP → H+ + 3'-UMP  (cytosol)
   Genes: bin13_IDBA_re-assembly_contigs.fa_assembly.RAST.CDS.84 and bin13_IDBA_re-assembly_contigs.fa_assembly.RAST.CDS.83

43. hydrogen-carbonate:L-glutamine amido-ligase (ADP-forming, carbamate-phosphorylating), EC 6.3.5.5
   H2O + 2 ATP + L-Glutamine + H2CO3 → 2 ADP + Phosphate + L-Glutamate + 2 H+ + Carbamoylphosphate  (cytosol)
   Genes: bin13_IDBA_re-assembly_contigs.fa_assembly.RAST.CDS.117_mRNA and bin13_IDBA_re-assembly_contigs.fa_assembly.RAST.CDS.116_mRNA and bin13_IDBA_re-assembly_contigs.fa_assembly.RAST.CDS.117 and bin13_IDBA_re-assembly_contigs.fa_assembly.RAST.CDS.116

44. Carbamoyl-phosphate:L-aspartate carbamoyltransferase, EC 2.1.3.2
   L-Aspartate + Carbamoylphosphate → Phosphate + H+ + N-Carbamoyl-L-aspartate  (cytosol)
   Genes: (bin13_IDBA_re-assembly_contigs.fa_assembly.RAST.CDS.1890_mRNA and bin13_IDBA_re-assembly_contigs.fa_assembly.RAST.CDS.1890) or (bin13_IDBA_re-assembly_contigs.fa_assembly.RAST.CDS.1891_mRNA and bin13_IDBA_re-assembly_contigs.fa_assembly.RAST.CDS.1891)

45. ATP:UDP phosphotransferase, EC 2.7.4.6
   ATP + UDP → ADP + UTP  (cytosol)

46. Uridine triphosphate pyrophosphohydrolase, EC 3.6.1.8, 3.6.1.19
   H2O + UTP → PPi + 2 H+ + UMP  (cytosol)
   Genes: bin13_IDBA_re-assembly_contigs.fa_assembly.RAST.CDS.739 and bin13_IDBA_re-assembly_contigs.fa_assembly.RAST.CDS.739_mRNA

47. UTP:L-glutamine amido-ligase (ADP-forming), EC 6.3.4.2
   H2O + ATP + L-Glutamine + UTP → ADP + Phosphate + L-Glutamate + CTP + 2 H+  (cytosol)
   Genes: bin13_IDBA_re-assembly_contigs.fa_assembly.RAST.CDS.1365_mRNA and bin13_IDBA_re-assembly_contigs.fa_assembly.RAST.CDS.1365

48. 2'-Deoxyuridine 5'-triphosphate:oxydized-thioredoxin 2'-oxidoreductase, EC 1.17.4.2
   CTP + trdrd → H2O + dCTP + trdox  (cytosol)
   Genes: bin13_IDBA_re-assembly_contigs.fa_assembly.RAST.CDS.330_mRNA and bin13_IDBA_re-assembly_contigs.fa_assembly.RAST.CDS.330

49. NADPH:oxidized-thioredoxin oxidoreductase, EC 1.8.1.9, 1.6.4.5
   NADPH + H+ + trdox ⇌ NADP + trdrd  (cytosol)
   Genes: bin13_IDBA_re-assembly_contigs.fa_assembly.RAST.CDS.456_mRNA and bin13_IDBA_re-assembly_contigs.fa_assembly.RAST.CDS.456

50. 2'-Deoxyuridine 5'-triphosphate:oxydized-thioredoxin 2'-oxidoreductase, EC 1.17.4.2
   UTP + trdrd → H2O + dUTP + trdox  (cytosol)
   Genes: bin13_IDBA_re-assembly_contigs.fa_assembly.RAST.CDS.330_mRNA and bin13_IDBA_re-assembly_contigs.fa_assembly.RAST.CDS.330

51. dUTP nucleotidohydrolase, EC 3.6.1.19, 3.6.1.23
   H2O + dUTP → PPi + 2 H+ + dUMP  (cytosol)
   Genes: bin13_IDBA_re-assembly_contigs.fa_assembly.RAST.CDS.404_mRNA and bin13_IDBA_re-assembly_contigs.fa_assembly.RAST.CDS.404

52. CTP diphosphohydrolase (diphosphate-forming), EC 3.6.1.8, 3.6.1.65, 3.6.1.-
   H2O + CTP → PPi + CMP + 2 H+  (cytosol)
   Genes: bin13_IDBA_re-assembly_contigs.fa_assembly.RAST.CDS.739 and bin13_IDBA_re-assembly_contigs.fa_assembly.RAST.CDS.739_mRNA

53. UTP:ammonia ligase(ADP-forming), EC 6.3.4.2
   ATP + NH3 + UTP → ADP + Phosphate + CTP + 2 H+  (cytosol)
   Genes: bin13_IDBA_re-assembly_contigs.fa_assembly.RAST.CDS.1365_mRNA and bin13_IDBA_re-assembly_contigs.fa_assembly.RAST.CDS.1365